Transport, periplasmatic in Escherichia coli PA10 (part 4 of 5)
Subsystem of AGORA2 Escherichia coli PA10, a genome-scale metabolic model of Escherichia coli PA10, version 2.01. It holds 1127 reactions.

674. Isosorbide 5-Mononitrate  diffusion extracellular to periplasm
   Isosorbide 5-Mononitrate [extracellular space] <-> Isosorbide 5-Mononitrate [periplasm]

675. Ketoprofen Glucuronide diffusion extracellular to periplasm
   Ketoprofen Glucuronide [extracellular space] <-> Ketoprofen Glucuronide [periplasm]

676. Glucuronate transport in via proton symport Ketoprofen Glucuronide, periplasmatic
   H+ [periplasm] + Ketoprofen Glucuronide [periplasm] -> H+ [cytosol] + Ketoprofen Glucuronide [cytosol]

677. beta-glucuronidase reaction product export Ketoprofen (2-(3-Benzoylphenyl)Propionic Acid), periplasmatic
   Ketoprofen (2-(3-Benzoylphenyl)Propionic Acid) [cytosol] -> Ketoprofen (2-(3-Benzoylphenyl)Propionic Acid) [periplasm]

678. Ketoprofen (2-(3-Benzoylphenyl)Propionic Acid) diffusion extracellular to periplasm
   Ketoprofen (2-(3-Benzoylphenyl)Propionic Acid) [extracellular space] <-> Ketoprofen (2-(3-Benzoylphenyl)Propionic Acid) [periplasm]

679. potassium diffusion extracellular to periplasm
   potassium [extracellular space] <-> potassium [periplasm]

680. potassium transport via uniport reversible (facilitated diffusion), periplasmatic
   potassium [periplasm] <-> potassium [cytosol]

681. potassium proton antiporter irreversible, periplasmatic
   H+ [periplasm] + potassium [cytosol] -> H+ [cytosol] + potassium [periplasm]

682. Lactulose diffusion extracellular to periplasm
   Lactulose [extracellular space] <-> Lactulose [periplasm]

683. Lactulose transport via proton symport, periplasmatic
   H+ [periplasm] + Lactulose [periplasm] <-> H+ [cytosol] + Lactulose [cytosol]

684. D-lactate diffusion extracellular to periplasm
   D-lactate [extracellular space] <-> D-lactate [periplasm]

685. D-Lactate Transport via Proton Symport, periplasmatic
   H+ [periplasm] + D-lactate [periplasm] <-> H+ [cytosol] + D-lactate [cytosol]

686. L-lactate diffusion extracellular to periplasm
   L-lactate [extracellular space] <-> L-lactate [periplasm]

687. L-Lactate Reversible Transport via Proton Symport, periplasmatic
   H+ [periplasm] + L-lactate [periplasm] <-> H+ [cytosol] + L-lactate [cytosol]

688. Lactose diffusion extracellular to periplasm
   Lactose [extracellular space] <-> Lactose [periplasm]

689. lactose transport via ABC system (import), periplasmatic
   ATP [cytosol] + H2O [cytosol] + Lactose [periplasm] -> ADP [cytosol] + H+ [cytosol] + Lactose [cytosol] + phosphate [cytosol]

690. Lactose transport via proton symport, periplasmatic
   H+ [periplasm] + Lactose [periplasm] <-> H+ [cytosol] + Lactose [cytosol]

691. L-cysteate(1-) diffusion extracellular to periplasm
   L-cysteate(1-) [extracellular space] <-> L-cysteate(1-) [periplasm]

692. L-cysteate transport via ABC system, periplasmatic
   L-cysteate(1-) [periplasm] + ATP [cytosol] + H2O [cytosol] -> L-cysteate(1-) [cytosol] + ADP [cytosol] + H+ [cytosol] + phosphate [cytosol]

693. L-leucine diffusion extracellular to periplasm
   L-leucine [extracellular space] <-> L-leucine [periplasm]

694. L-leucine transport via ABC system, periplasmatic
   ATP [cytosol] + H2O [cytosol] + L-leucine [periplasm] -> ADP [cytosol] + H+ [cytosol] + L-leucine [cytosol] + phosphate [cytosol]

695. L-leucine reversible transport via proton symport, periplasmatic
   H+ [periplasm] + L-leucine [periplasm] <-> H+ [cytosol] + L-leucine [cytosol]

696. beta-glucuronidase reaction product export Losartan-E3174/ losartan-M6, periplasmatic
   Losartan-E3174/ losartan-M6 [cytosol] -> Losartan-E3174/ losartan-M6 [periplasm]

697. Losartan-E3174/ losartan-M6 diffusion extracellular to periplasm
   Losartan-E3174/ losartan-M6 [extracellular space] <-> Losartan-E3174/ losartan-M6 [periplasm]

698. Losartan-N1-glucuronide diffusion extracellular to periplasm
   Losartan-N1-glucuronide [extracellular space] <-> Losartan-N1-glucuronide [periplasm]

699. Glucuronate transport in via proton symport Losartan-N1-glucuronide, periplasmatic
   H+ [periplasm] + Losartan-N1-glucuronide [periplasm] -> H+ [cytosol] + Losartan-N1-glucuronide [cytosol]

700. Losartan-M4 (glucuronide derivative) diffusion extracellular to periplasm
   Losartan-M4 (glucuronide derivative) [extracellular space] <-> Losartan-M4 (glucuronide derivative) [periplasm]

701. Glucuronate transport in via proton symport Losartan-M4 (glucuronide derivative), periplasmatic
   H+ [periplasm] + Losartan-M4 (glucuronide derivative) [periplasm] -> H+ [cytosol] + Losartan-M4 (glucuronide derivative) [cytosol]

702. Losartan-N2-glucuronide / Losartan-M7 diffusion extracellular to periplasm
   Losartan-N2-glucuronide / Losartan-M7 [extracellular space] <-> Losartan-N2-glucuronide / Losartan-M7 [periplasm]

703. Glucuronate transport in via proton symport Losartan-N2-glucuronide / Losartan-M7, periplasmatic
   H+ [periplasm] + Losartan-N2-glucuronide / Losartan-M7 [periplasm] -> H+ [cytosol] + Losartan-N2-glucuronide / Losartan-M7 [cytosol]

704. beta-glucuronidase reaction product export Losartan, periplasmatic
   Losartan [cytosol] -> Losartan [periplasm]

705. Losartan diffusion extracellular to periplasm
   Losartan [extracellular space] <-> Losartan [periplasm]

706. Maltohexaose diffusion extracellular to periplasm
   Maltohexaose [extracellular space] <-> Maltohexaose [periplasm]

707. maltohexaose transport via ABC system, periplasmatic
   ATP [cytosol] + H2O [cytosol] + Maltohexaose [periplasm] -> ADP [cytosol] + H+ [cytosol] + Maltohexaose [cytosol] + phosphate [cytosol]

708. maltotriose diffusion extracellular to periplasm
   maltotriose [extracellular space] <-> maltotriose [periplasm]

709. Maltotriose transport via ABC system, periplasmatic, EC 3.6.3
   ATP [cytosol] + H2O [cytosol] + maltotriose [periplasm] -> ADP [cytosol] + H+ [cytosol] + maltotriose [cytosol] + phosphate [cytosol]

710. Maltose diffusion extracellular to periplasm
   Maltose [extracellular space] <-> Maltose [periplasm]

711. maltose transport via ABC system, periplasmatic, EC 3.6.3.19
   ATP [cytosol] + H2O [cytosol] + Maltose [periplasm] -> ADP [cytosol] + H+ [cytosol] + Maltose [cytosol] + phosphate [cytosol]

712. maltose transport via PEP:Pyr PTS, periplasmatic
   Maltose [periplasm] + Phosphoenolpyruvate [cytosol] -> Maltose 6-phosphate [cytosol] + Pyruvate [cytosol]

713. (S)-malate(2-) diffusion extracellular to periplasm
   L-malate [extracellular space] <-> L-malate [periplasm]

714. Malate transport via proton symport (2 H), periplasmatic
   2 H+ [periplasm] + L-malate [periplasm] -> 2 H+ [cytosol] + L-malate [cytosol]

715. D-Mannose 6-phosphate diffusion extracellular to periplasm
   D-Mannose 6-phosphate [extracellular space] <-> D-Mannose 6-phosphate [periplasm]

716. Mannose-6-phosphate transport via phosphate antiport, periplasmatic
   D-Mannose 6-phosphate [periplasm] + 2 phosphate [cytosol] -> D-Mannose 6-phosphate [cytosol] + 2 phosphate [periplasm]

717. mannotriose (beta-1,4) diffusion extracellular to periplasm
   mannotriose (beta-1,4) [extracellular space] <-> mannotriose (beta-1,4) [periplasm]

718. mannotriose transport via ABC transporter, periplasmatic
   ATP [cytosol] + H2O [cytosol] + mannotriose (beta-1,4) [periplasm] -> ADP [cytosol] + H+ [cytosol] + mannotriose (beta-1,4) [cytosol] + phosphate [cytosol]

719. D-Mannose diffusion extracellular to periplasm
   D-Mannose [extracellular space] <-> D-Mannose [periplasm]

720. mannose transport via ABC transporter, periplasmatic
   ATP [cytosol] + H2O [cytosol] + D-Mannose [periplasm] -> ADP [cytosol] + H+ [cytosol] + D-Mannose [cytosol] + phosphate [cytosol]

721. D-mannose transport via PEP:Pyr PTS, periplasmatic
   D-Mannose [periplasm] + Phosphoenolpyruvate [cytosol] -> D-Mannose 6-phosphate [cytosol] + Pyruvate [cytosol]

722. Midazolam-Glucuronide diffusion extracellular to periplasm
   Midazolam-Glucuronide [extracellular space] <-> Midazolam-Glucuronide [periplasm]

723. Glucuronate transport in via proton symport Midazolam-glucuronide, periplasmatic
   H+ [periplasm] + Midazolam-Glucuronide [periplasm] -> H+ [cytosol] + Midazolam-Glucuronide [cytosol]

724. Midazolam Glucuronide diffusion extracellular to periplasm
   Midazolam Glucuronide [extracellular space] <-> Midazolam Glucuronide [periplasm]

725. Glucuronate transport in via proton symport Midazolam Glucuronide, periplasmatic
   H+ [periplasm] + Midazolam Glucuronide [periplasm] -> H+ [cytosol] + Midazolam Glucuronide [cytosol]

726. beta-glucuronidase reaction product export Midazolam, periplasmatic
   Midazolam [cytosol] -> Midazolam [periplasm]

727. Midazolam diffusion extracellular to periplasm
   Midazolam [extracellular space] <-> Midazolam [periplasm]

728. Melibiose diffusion extracellular to periplasm
   Melibiose [extracellular space] <-> Melibiose [periplasm]

729. Melibiose transport in via symport, reversible, periplasmatic
   H+ [periplasm] + Melibiose [periplasm] <-> H+ [cytosol] + Melibiose [cytosol]

730. methanol diffusion extracellular to periplasm
   methanol [extracellular space] <-> methanol [periplasm]

731. Methanol Diffusion, periplasmatic
   methanol [periplasm] <-> methanol [cytosol]

732. L-methionyl-L-alanine diffusion extracellular to periplasm
   L-methionyl-L-alanine [extracellular space] <-> L-methionyl-L-alanine [periplasm]

733. L-methionyl-L-alanine transport via ABC system, periplasmatic
   ATP [cytosol] + H2O [cytosol] + L-methionyl-L-alanine [periplasm] -> ADP [cytosol] + H+ [cytosol] + L-methionyl-L-alanine [cytosol] + phosphate [cytosol]

734. L-methionine-R-sulfoxide diffusion extracellular to periplasm
   L-methionine-R-sulfoxide [extracellular space] <-> L-methionine-R-sulfoxide [periplasm]

735. L-methionine R-oxide transport via ABC system, periplasmatic
   ATP [cytosol] + H2O [cytosol] + L-methionine-R-sulfoxide [periplasm] -> ADP [cytosol] + H+ [cytosol] + L-methionine-R-sulfoxide [cytosol] + phosphate [cytosol]

736. L-Methionine Sulfoxide diffusion extracellular to periplasm
   L-Methionine Sulfoxide [extracellular space] <-> L-Methionine Sulfoxide [periplasm]

737. L-methionine S-oxide transport via ABC system, periplasmatic
   ATP [cytosol] + H2O [cytosol] + L-Methionine Sulfoxide [periplasm] -> ADP [cytosol] + H+ [cytosol] + L-Methionine Sulfoxide [cytosol] + phosphate [cytosol]

738. D-Methionine diffusion extracellular to periplasm
   D-Methionine [extracellular space] <-> D-Methionine [periplasm]

739. D-methionine transport via ABC system, periplasmatic
   ATP [cytosol] + H2O [cytosol] + D-Methionine [periplasm] -> ADP [cytosol] + H+ [cytosol] + D-Methionine [cytosol] + phosphate [cytosol]

740. L-methionine diffusion extracellular to periplasm
   L-methionine [extracellular space] <-> L-methionine [periplasm]

741. magnesium diffusion extracellular to periplasm
   magnesium [extracellular space] <-> magnesium [periplasm]

742. magnesium transport via ABC system, periplasmatic
   ATP [cytosol] + H2O [cytosol] + magnesium [periplasm] -> ADP [cytosol] + H+ [cytosol] + magnesium [cytosol] + phosphate [cytosol]

743. magnesium transport in/out via permease (no H+), periplasmatic
   magnesium [cytosol] <-> magnesium [periplasm]

744. Misonidazole Glucuronide diffusion extracellular to periplasm
   Misonidazole Glucuronide [extracellular space] <-> Misonidazole Glucuronide [periplasm]

745. Glucuronate transport in via proton symport Misonidazole Glucuronide, periplasmatic
   H+ [periplasm] + Misonidazole Glucuronide [periplasm] -> H+ [cytosol] + Misonidazole Glucuronide [cytosol]

746. beta-glucuronidase reaction product export Misonidazole, periplasmatic
   Misonidazole [cytosol] -> Misonidazole [periplasm]

747. Misonidazole diffusion extracellular to periplasm
   Misonidazole [extracellular space] <-> Misonidazole [periplasm]

748. Menaquinone Secretion/ Uptake (Menaquinone 8), periplasmatic
   Menaquinone 8 [cytosol] <-> Menaquinone 8 [periplasm]

749. Menaquinone 8 diffusion extracellular to periplasm
   Menaquinone 8 [extracellular space] <-> Menaquinone 8 [periplasm]

750. Mn2+ diffusion extracellular to periplasm
   Mn2+ [extracellular space] <-> Mn2+ [periplasm]

751. manganese transport in via proton symport, periplasmatic
   H+ [periplasm] + Mn2+ [periplasm] -> H+ [cytosol] + Mn2+ [cytosol]

752. D-Mannitol diffusion extracellular to periplasm
   D-Mannitol [extracellular space] <-> D-Mannitol [periplasm]

753. mannitol transport via PEP:Pyr PTS, periplasmatic
   D-Mannitol [periplasm] + Phosphoenolpyruvate [cytosol] -> D-Mannitol 1-phosphate [cytosol] + Pyruvate [cytosol]

754. 3-(n-Morpholino)Propanesulfonic Acid diffusion extracellular to periplasm
   3-(n-Morpholino)Propanesulfonic Acid [extracellular space] <-> 3-(n-Morpholino)Propanesulfonic Acid [periplasm]

755. MOPS transport via ABC system, periplasmatic
   ATP [cytosol] + H2O [cytosol] + 3-(n-Morpholino)Propanesulfonic Acid [periplasm] -> ADP [cytosol] + H+ [cytosol] + 3-(n-Morpholino)Propanesulfonic Acid [cytosol] + phosphate [cytosol]

756. Menaquinone 7 secretion, periplasmatic
   Menaquinone 7 [cytosol] -> Menaquinone 7 [periplasm]

757. Menaquinone 7 diffusion extracellular to periplasm
   Menaquinone 7 [extracellular space] <-> Menaquinone 7 [periplasm]

758. Morphine 3-Glucuronide diffusion extracellular to periplasm
   Morphine 3-Glucuronide [extracellular space] <-> Morphine 3-Glucuronide [periplasm]

759. Glucuronate transport in via proton symport Morphine 3-Glucuronide, periplasmatic
   H+ [periplasm] + Morphine 3-Glucuronide [periplasm] -> H+ [cytosol] + Morphine 3-Glucuronide [cytosol]

760. Morphine 6-Glucuronide diffusion extracellular to periplasm
   Morphine 6-Glucuronide [extracellular space] <-> Morphine 6-Glucuronide [periplasm]

761. Glucuronate transport in via proton symport Morphine 6-Glucuronide, periplasmatic
   H+ [periplasm] + Morphine 6-Glucuronide [periplasm] -> H+ [cytosol] + Morphine 6-Glucuronide [cytosol]

762. beta-glucuronidase reaction product export Morphine, periplasmatic
   Morphine [cytosol] -> Morphine [periplasm]

763. Morphine diffusion extracellular to periplasm
   Morphine [extracellular space] <-> Morphine [periplasm]

764. methanesulfonate diffusion extracellular to periplasm
   methanesulfonate [extracellular space] <-> methanesulfonate [periplasm]

765. methanesulfonate transport via ABC system (periplasm), periplasmatic
   ATP [cytosol] + H2O [cytosol] + methanesulfonate [periplasm] -> ADP [cytosol] + H+ [cytosol] + methanesulfonate [cytosol] + phosphate [cytosol]

766. Transport of Thf, Extracellular , periplasmatic
   5-Methyltetrahydrofolate [cytosol] -> 5-Methyltetrahydrofolate [periplasm]

767. Metronidazole Beta-D-Glucuronide diffusion extracellular to periplasm
   Metronidazole Beta-D-Glucuronide [extracellular space] <-> Metronidazole Beta-D-Glucuronide [periplasm]

768. Glucuronate transport in via proton symport Metronidazole Beta-D-Glucuronide, periplasmatic
   H+ [periplasm] + Metronidazole Beta-D-Glucuronide [periplasm] -> H+ [cytosol] + Metronidazole Beta-D-Glucuronide [cytosol]

769. beta-glucuronidase reaction product export Metronidazole, periplasmatic
   Metronidazole [cytosol] -> Metronidazole [periplasm]

770. Metronidazole diffusion extracellular to periplasm
   Metronidazole [extracellular space] <-> Metronidazole [periplasm]

771. Sodium diffusion extracellular to periplasm
   Sodium [extracellular space] <-> Sodium [periplasm]

772. Nicotinic acid transport by proton symport reversible, periplasmatic
   H+ [cytosol] + Nicotinate [cytosol] <-> H+ [periplasm] + Nicotinate [periplasm]

773. Nicotinate diffusion extracellular to periplasm
   Nicotinate [extracellular space] <-> Nicotinate [periplasm]

774. Sodium Proton Antiporter (H:Na Is 1:1), periplasmatic
   H+ [periplasm] + Sodium [cytosol] <-> H+ [cytosol] + Sodium [periplasm]

775. Nicotinamide transport by proton symport reversible, periplasmatic
   H+ [cytosol] + Nicotinamide [cytosol] <-> H+ [periplasm] + Nicotinamide [periplasm]

776. Nicotinamide diffusion extracellular to periplasm
   Nicotinamide [extracellular space] <-> Nicotinamide [periplasm]

777. Nitrosochloramphenicol diffusion extracellular to periplasm
   Nitrosochloramphenicol [extracellular space] <-> Nitrosochloramphenicol [periplasm]

778. Transport of Ammonium ion, periplasmatic
   Ammonium [periplasm] <-> Ammonium [cytosol]

779. Ammonium diffusion extracellular to periplasm
   Ammonium [extracellular space] <-> Ammonium [periplasm]

780. NMN diffusion extracellular to periplasm
   NMN [extracellular space] <-> NMN [periplasm]

781. NMN permease, periplasmatic
   NMN [periplasm] -> NMN [cytosol]

782. Nitrite diffusion extracellular to periplasm
   Nitrite [extracellular space] <-> Nitrite [periplasm]

783. nitrite transport in via proton symport, irreversible, periplasmatic
   H+ [periplasm] + Nitrite [periplasm] -> H+ [cytosol] + Nitrite [cytosol]

784. nitrate transport in via nitrite antiport, periplasmatic
   Nitrite [cytosol] + Nitrate [periplasm] -> Nitrite [periplasm] + Nitrate [cytosol]

785. Nitrate diffusion extracellular to periplasm
   Nitrate [extracellular space] <-> Nitrate [periplasm]

786. nitrate transport via ABC system, periplasmatic, EC 3.6.3.26
   ATP [cytosol] + H2O [cytosol] + Nitrate [periplasm] -> ADP [cytosol] + H+ [cytosol] + Nitrate [cytosol] + phosphate [cytosol]

787. Nisoldipine (M5) Glucuronide diffusion extracellular to periplasm
   Nisoldipine (M5) Glucuronide [extracellular space] <-> Nisoldipine (M5) Glucuronide [periplasm]

788. Glucuronate transport in via proton symport Nisoldipine (M5) Glucuronide, periplasmatic
   H+ [periplasm] + Nisoldipine (M5) Glucuronide [periplasm] -> H+ [cytosol] + Nisoldipine (M5) Glucuronide [cytosol]

789. beta-glucuronidase reaction product export Nisoldipine (M5), periplasmatic
   Nisoldipine (M5) [cytosol] -> Nisoldipine (M5) [periplasm]

790. Nisoldipine (M5) diffusion extracellular to periplasm
   Nisoldipine (M5) [extracellular space] <-> Nisoldipine (M5) [periplasm]

791. Norverapamil Glucuronide diffusion extracellular to periplasm
   Norverapamil Glucuronide [extracellular space] <-> Norverapamil Glucuronide [periplasm]

792. Glucuronate transport in via proton symport Norverapamil Glucuronide, periplasmatic
   H+ [periplasm] + Norverapamil Glucuronide [periplasm] -> H+ [cytosol] + Norverapamil Glucuronide [cytosol]

793. Norverapamil diffusion extracellular to periplasm
   Norverapamil [extracellular space] <-> Norverapamil [periplasm]

794. Nitrazepam, Benzalin, Neozepam diffusion extracellular to periplasm
   Nitrazepam, Benzalin, Neozepam [extracellular space] <-> Nitrazepam, Benzalin, Neozepam [periplasm]

795. N-Hydroxylated Phenacetin Glucuronide diffusion extracellular to periplasm
   N-Hydroxylated Phenacetin Glucuronide [extracellular space] <-> N-Hydroxylated Phenacetin Glucuronide [periplasm]

796. Glucuronate transport in via proton symport N-Hydroxylated Phenacetin Glucuronide, periplasmatic
   N-Hydroxylated Phenacetin Glucuronide [periplasm] + H+ [periplasm] -> N-Hydroxylated Phenacetin Glucuronide [cytosol] + H+ [cytosol]

797. beta-glucuronidase reaction product export N-Hydroxylated Phenacetin, periplasmatic
   N-Hydroxylated Phenacetin [cytosol] -> N-Hydroxylated Phenacetin [periplasm]

798. N-Hydroxylated Phenacetin diffusion extracellular to periplasm
   N-Hydroxylated Phenacetin [extracellular space] <-> N-Hydroxylated Phenacetin [periplasm]

799. O2 transport in via diffusion, periplasmatic
   O2 [periplasm] -> O2 [cytosol]

800. O2 diffusion extracellular to periplasm
   O2 [extracellular space] <-> O2 [periplasm]

801. octadecanoate (n-C18:0) diffusion extracellular to periplasm
   octadecanoate (n-C18:0) [extracellular space] <-> octadecanoate (n-C18:0) [periplasm]

802. Octadecanoate transport via proton symport, periplasmatic
   H+ [periplasm] + octadecanoate (n-C18:0) [periplasm] -> H+ [cytosol] + octadecanoate (n-C18:0) [cytosol]

803. O-Desmethylepigalantamine Glucuronide diffusion extracellular to periplasm
   O-Desmethylepigalantamine Glucuronide [extracellular space] <-> O-Desmethylepigalantamine Glucuronide [periplasm]

804. Glucuronate transport in via proton symport O-Desmethylepigalantamine Glucuronide, periplasmatic
   H+ [periplasm] + O-Desmethylepigalantamine Glucuronide [periplasm] -> H+ [cytosol] + O-Desmethylepigalantamine Glucuronide [cytosol]

805. beta-glucuronidase reaction product export O-Desmethylepigalantamine, periplasmatic
   O-Desmethylepigalantamine [cytosol] -> O-Desmethylepigalantamine [periplasm]

806. O-Desmethylepigalantamine diffusion extracellular to periplasm
   O-Desmethylepigalantamine [extracellular space] <-> O-Desmethylepigalantamine [periplasm]

807. O-Desmethylgalantamine Glucuronide diffusion extracellular to periplasm
   O-Desmethylgalantamine Glucuronide [extracellular space] <-> O-Desmethylgalantamine Glucuronide [periplasm]

808. Glucuronate transport in via proton symport O-Desmethylgalantamine Glucuronide, periplasmatic
   H+ [periplasm] + O-Desmethylgalantamine Glucuronide [periplasm] -> H+ [cytosol] + O-Desmethylgalantamine Glucuronide [cytosol]

809. beta-glucuronidase reaction product export O-Desmethylgalantamine, periplasmatic
   O-Desmethylgalantamine [cytosol] -> O-Desmethylgalantamine [periplasm]

810. O-Desmethylgalantamine diffusion extracellular to periplasm
   O-Desmethylgalantamine [extracellular space] <-> O-Desmethylgalantamine [periplasm]

811. Etravarine Monohydroxylated Glucuronide (M7) diffusion extracellular to periplasm
   Etravarine Monohydroxylated Glucuronide (M7) [extracellular space] <-> Etravarine Monohydroxylated Glucuronide (M7) [periplasm]

812. Glucuronate transport in via proton symport Etravarine Monohydroxylated Glucuronide (M7), periplasmatic
   H+ [periplasm] + Etravarine Monohydroxylated Glucuronide (M7) [periplasm] -> H+ [cytosol] + Etravarine Monohydroxylated Glucuronide (M7) [cytosol]

813. beta-glucuronidase reaction product export Etravarine Monohydroxylated (M1  M2  M3), periplasmatic
   Etravarine Monohydroxylated (M1, M2, M3) [cytosol] -> Etravarine Monohydroxylated (M1, M2, M3) [periplasm]

814. Etravarine Monohydroxylated (M1, M2, M3) diffusion extracellular to periplasm
   Etravarine Monohydroxylated (M1, M2, M3) [extracellular space] <-> Etravarine Monohydroxylated (M1, M2, M3) [periplasm]

815. Phenobarbital O-Glucuronide diffusion extracellular to periplasm
   Phenobarbital O-Glucuronide [extracellular space] <-> Phenobarbital O-Glucuronide [periplasm]

816. Glucuronate transport in via proton symport Phenobarbital O-Glucuronide, periplasmatic
   H+ [periplasm] + Phenobarbital O-Glucuronide [periplasm] -> H+ [cytosol] + Phenobarbital O-Glucuronide [cytosol]

817. beta-glucuronidase reaction product export P-Hydroxyphenobarbital, periplasmatic
   P-Hydroxyphenobarbital [cytosol] -> P-Hydroxyphenobarbital [periplasm]

818. P-Hydroxyphenobarbital diffusion extracellular to periplasm
   P-Hydroxyphenobarbital [extracellular space] <-> P-Hydroxyphenobarbital [periplasm]

819. phenylacetate diffusion extracellular to periplasm
   phenylacetate [extracellular space] <-> phenylacetate [periplasm]

820. phenylacetate transport in via proton symporter, periplasmatic
   H+ [periplasm] + phenylacetate [periplasm] <-> H+ [cytosol] + phenylacetate [cytosol]

821. Lead diffusion extracellular to periplasm
   Lead [extracellular space] <-> Lead [periplasm]

822. Lead (Pb+2) ABC transporter, periplasmatic
   ATP [cytosol] + H2O [cytosol] + Lead [cytosol] -> ADP [cytosol] + H+ [cytosol] + Lead [periplasm] + phosphate [cytosol]

823. p-Cresol diffusion extracellular to periplasm
   p-Cresol [extracellular space] <-> p-Cresol [periplasm]

824. p-cresol transport via proton symport, periplasmatic
   H+ [periplasm] + p-Cresol [periplasm] <-> H+ [cytosol] + p-Cresol [cytosol]

825. Protoheme diffusion extracellular to periplasm
   Protoheme [extracellular space] <-> Protoheme [periplasm]

826. Heme transport via ABC system, periplasmatic
   ATP [cytosol] + H2O [cytosol] + Protoheme [periplasm] -> ADP [cytosol] + H+ [cytosol] + Protoheme [cytosol] + phosphate [cytosol]

827. L-phenylalanine diffusion extracellular to periplasm
   L-phenylalanine [extracellular space] <-> L-phenylalanine [periplasm]

828. L-phenylalanine transport via proton symport, periplasmatic
   H+ [periplasm] + L-phenylalanine [periplasm] -> H+ [cytosol] + L-phenylalanine [cytosol]

829. Transport of L-Phenylalanine  via Diffusion, periplasmatic
   L-phenylalanine [periplasm] <-> L-phenylalanine [cytosol]

830. 3-(3-Hydroxyphenyl)Propionate Glucuronide diffusion extracellular to periplasm
   3-(3-Hydroxyphenyl)Propionate Glucuronide [extracellular space] <-> 3-(3-Hydroxyphenyl)Propionate Glucuronide [periplasm]

831. Glucuronate transport in via proton symport 3-(3-Hydroxyphenyl)Propionate Glucuronide, periplasmatic
   H+ [periplasm] + 3-(3-Hydroxyphenyl)Propionate Glucuronide [periplasm] -> H+ [cytosol] + 3-(3-Hydroxyphenyl)Propionate Glucuronide [cytosol]

832. beta-glucuronidase reaction product export 3-(3-hydroxyphenyl)propionate, periplasmatic
   p-hydroxyphenylpropionic acid [cytosol] -> p-hydroxyphenylpropionic acid [periplasm]

833. p-hydroxyphenylpropionic acid diffusion extracellular to periplasm
   p-hydroxyphenylpropionic acid [extracellular space] <-> p-hydroxyphenylpropionic acid [periplasm]

834. Phenacetin Glucuronide diffusion extracellular to periplasm
   Phenacetin Glucuronide [extracellular space] <-> Phenacetin Glucuronide [periplasm]

835. Glucuronate transport in via proton symport Phenacetin Glucuronide, periplasmatic
   H+ [periplasm] + Phenacetin Glucuronide [periplasm] -> H+ [cytosol] + Phenacetin Glucuronide [cytosol]

836. Pimelate diffusion extracellular to periplasm
   Pimelate [extracellular space] <-> Pimelate [periplasm]

837. pimelate transport via diffusion, reversible, periplasmatic
   Pimelate [periplasm] <-> Pimelate [cytosol]

838. phosphate transport via ABC system, periplasmatic
   ATP [cytosol] + H2O [cytosol] + phosphate [periplasm] -> ADP [cytosol] + H+ [cytosol] + 2 phosphate [cytosol]

839. PIt6b irreversible, periplasmatic
   H+ [periplasm] + phosphate [periplasm] -> H+ [cytosol] + phosphate [cytosol]

840. PIt7ir, periplasmatic
   3 Sodium [periplasm] + phosphate [periplasm] -> 3 Sodium [cytosol] + phosphate [cytosol]

841. hydrogenphosphate diffusion extracellular to periplasm
   phosphate [extracellular space] <-> phosphate [periplasm]

842. (R)-Pantothenate diffusion extracellular to periplasm
   (R)-Pantothenate [extracellular space] <-> (R)-Pantothenate [periplasm]

843. Pantothenate sodium symporter, periplasmatic
   Sodium [periplasm] + (R)-Pantothenate [periplasm] -> Sodium [cytosol] + (R)-Pantothenate [cytosol]

844. Propionate transport via proton symport reversible, periplasmatic
   H+ [cytosol] + Propionate [cytosol] <-> H+ [periplasm] + Propionate [periplasm]

845. propionate diffusion extracellular to periplasm
   Propionate [extracellular space] <-> Propionate [periplasm]

846. Diphosphate export via proton symport, periplasmatic
   H+ [cytosol] + Diphosphate [cytosol] -> H+ [periplasm] + Diphosphate [periplasm]

847. Diphosphate diffusion extracellular to periplasm
   Diphosphate [extracellular space] <-> Diphosphate [periplasm]

848. Phenylpropanoate diffusion extracellular to periplasm
   Phenylpropanoate [extracellular space] <-> Phenylpropanoate [periplasm]

849. 3-phenylpropionate transport via proton symport, reversible, periplasmatic
   H+ [periplasm] + Phenylpropanoate [periplasm] <-> H+ [cytosol] + Phenylpropanoate [cytosol]

850. Probenecid Acyl Beta-D-Glucuronide diffusion extracellular to periplasm
   Probenecid Acyl Beta-D-Glucuronide [extracellular space] <-> Probenecid Acyl Beta-D-Glucuronide [periplasm]

851. Glucuronate transport in via proton symport Probenecid Acyl Beta-D-Glucuronide, periplasmatic
   H+ [periplasm] + Probenecid Acyl Beta-D-Glucuronide [periplasm] -> H+ [cytosol] + Probenecid Acyl Beta-D-Glucuronide [cytosol]

852. beta-glucuronidase reaction product export Probenecid, periplasmatic
   Probenecid [cytosol] -> Probenecid [periplasm]

853. Probenecid diffusion extracellular to periplasm
   Probenecid [extracellular space] <-> Probenecid [periplasm]

854. Prontosil Glucuronide diffusion extracellular to periplasm
   Prontosil Glucuronide [extracellular space] <-> Prontosil Glucuronide [periplasm]

855. Glucuronate transport in via proton symport Prontosil Glucuronide, periplasmatic
   H+ [periplasm] + Prontosil Glucuronide [periplasm] -> H+ [cytosol] + Prontosil Glucuronide [cytosol]

856. beta-glucuronidase reaction product export Prontosil, periplasmatic
   Prontosil [cytosol] -> Prontosil [periplasm]

857. Prontosil diffusion extracellular to periplasm
   Prontosil [extracellular space] <-> Prontosil [periplasm]

858. Propranolol Glucuronide diffusion extracellular to periplasm
   Propranolol Glucuronide [extracellular space] <-> Propranolol Glucuronide [periplasm]

859. Glucuronate transport in via proton symport Propranolol Glucuronide, periplasmatic
   H+ [periplasm] + Propranolol Glucuronide [periplasm] -> H+ [cytosol] + Propranolol Glucuronide [cytosol]

860. beta-glucuronidase reaction product export Propranolol, periplasmatic
   Propranolol [cytosol] -> Propranolol [periplasm]

861. Propranolol diffusion extracellular to periplasm
   Propranolol [extracellular space] <-> Propranolol [periplasm]

862. L-proline diffusion extracellular to periplasm
   L-proline [extracellular space] <-> L-proline [periplasm]

863. Transport of Proline via Pat4, periplasmatic
   L-proline [periplasm] <-> L-proline [cytosol]

864. L-proline transport via ABC system, periplasmatic
   ATP [cytosol] + H2O [cytosol] + L-proline [periplasm] -> ADP [cytosol] + H+ [cytosol] + phosphate [cytosol] + L-proline [cytosol]

865. L proline transport in via proton symport, periplasmatic
   H+ [periplasm] + L-proline [periplasm] -> H+ [cytosol] + L-proline [cytosol]

866. Na+/Proline-L Symporter, periplasmatic
   Sodium [periplasm] + L-proline [periplasm] -> Sodium [cytosol] + L-proline [cytosol]

867. Paroxetine Mii Glucuronide diffusion extracellular to periplasm
   Paroxetine Mii Glucuronide [extracellular space] <-> Paroxetine Mii Glucuronide [periplasm]

868. Glucuronate transport in via proton symport Paroxetine Mii Glucuronide, periplasmatic
   H+ [periplasm] + Paroxetine Mii Glucuronide [periplasm] -> H+ [cytosol] + Paroxetine Mii Glucuronide [cytosol]

869. beta-glucuronidase reaction product export Paroxetine Mii, periplasmatic
   Paroxetine Mii [cytosol] -> Paroxetine Mii [periplasm]

870. Paroxetine Mii diffusion extracellular to periplasm
   Paroxetine Mii [extracellular space] <-> Paroxetine Mii [periplasm]

871. Paroxetine Mi Glucuronide diffusion extracellular to periplasm
   Paroxetine Mi Glucuronide [extracellular space] <-> Paroxetine Mi Glucuronide [periplasm]

872. Glucuronate transport in via proton symport Paroxetine Mi Glucuronide, periplasmatic
   H+ [periplasm] + Paroxetine Mi Glucuronide [periplasm] -> H+ [cytosol] + Paroxetine Mi Glucuronide [cytosol]

873. beta-glucuronidase reaction product export Paroxetine Mi, periplasmatic
   Paroxetine Mi [cytosol] -> Paroxetine Mi [periplasm]

874. Paroxetine Mi diffusion extracellular to periplasm
   Paroxetine Mi [extracellular space] <-> Paroxetine Mi [periplasm]

875. pitavastatin-glucuronide diffusion extracellular to periplasm
   pitavastatin-glucuronide [extracellular space] <-> pitavastatin-glucuronide [periplasm]

876. Glucuronate transport in via proton symport pitavastatin-glucuronide, periplasmatic
   H+ [periplasm] + pitavastatin-glucuronide [periplasm] -> H+ [cytosol] + pitavastatin-glucuronide [cytosol]

877. beta-glucuronidase reaction product export pitavastatin, periplasmatic
   pitavastatin [cytosol] -> pitavastatin [periplasm]

878. pitavastatin diffusion extracellular to periplasm
   pitavastatin [extracellular space] <-> pitavastatin [periplasm]

879. pravastatin glucuronide diffusion extracellular to periplasm
   pravastatin glucuronide [extracellular space] <-> pravastatin glucuronide [periplasm]

880. Glucuronate transport in via proton symport pravastatin glucuronide, periplasmatic
   H+ [periplasm] + pravastatin glucuronide [periplasm] -> H+ [cytosol] + pravastatin glucuronide [cytosol]

881. beta-glucuronidase reaction product export pravastatin, periplasmatic
   pravastatin [cytosol] -> pravastatin [periplasm]

882. pravastatin diffusion extracellular to periplasm
   pravastatin [extracellular space] <-> pravastatin [periplasm]

883. Pyridoxamine diffusion extracellular to periplasm
   Pyridoxamine [extracellular space] <-> Pyridoxamine [periplasm]

884. Pyridoxamine transport via ECF transporter, periplasmatic
   ATP [cytosol] + H2O [cytosol] + Pyridoxamine [periplasm] -> ADP [cytosol] + H+ [cytosol] + phosphate [cytosol] + Pyridoxamine [cytosol]

885. Pyridoxine diffusion extracellular to periplasm
   Pyridoxine [extracellular space] <-> Pyridoxine [periplasm]

886. Pyridoxine transport via ECF transporter, periplasmatic
   ATP [cytosol] + H2O [cytosol] + Pyridoxine [periplasm] -> ADP [cytosol] + H+ [cytosol] + phosphate [cytosol] + Pyridoxine [cytosol]

887. Pyridoxal diffusion extracellular to periplasm
   Pyridoxal [extracellular space] <-> Pyridoxal [periplasm]

888. Pyridoxal transport via ECF transporter, periplasmatic
   ATP [cytosol] + H2O [cytosol] + Pyridoxal [periplasm] -> ADP [cytosol] + H+ [cytosol] + phosphate [cytosol] + Pyridoxal [cytosol]

889. Ubiquinone-8 diffusion extracellular to periplasm
   Ubiquinone-8 [extracellular space] <-> Ubiquinone-8 [periplasm]

890. Lactam N-Glucuronide Of R406 diffusion extracellular to periplasm
   Lactam N-Glucuronide Of R406 [extracellular space] <-> Lactam N-Glucuronide Of R406 [periplasm]

891. Glucuronate transport in via proton symport Lactam N-Glucuronide Of R406, periplasmatic
   H+ [periplasm] + Lactam N-Glucuronide Of R406 [periplasm] -> H+ [cytosol] + Lactam N-Glucuronide Of R406 [cytosol]

892. beta-glucuronidase reaction product export R406, periplasmatic
   R406 [cytosol] -> R406 [periplasm]

893. R406 diffusion extracellular to periplasm
   R406 [extracellular space] <-> R406 [periplasm]

894. Glucuronide R529 diffusion extracellular to periplasm
   Glucuronide R529 [extracellular space] <-> Glucuronide R529 [periplasm]

895. Glucuronate transport in via proton symport Glucuronide R529, periplasmatic
   H+ [periplasm] + Glucuronide R529 [periplasm] -> H+ [cytosol] + Glucuronide R529 [cytosol]

896. beta-glucuronidase reaction product export R529, periplasmatic
   R529 [cytosol] -> R529 [periplasm]

897. R529 diffusion extracellular to periplasm
   R529 [extracellular space] <-> R529 [periplasm]

898. R788 (Fostamatinib) diffusion extracellular to periplasm
   R788 (Fostamatinib) [extracellular space] <-> R788 (Fostamatinib) [periplasm]

899. regorafenib-N-?î?Ö-glucuronide diffusion extracellular to periplasm
   regorafenib-N-ß-glucuronide [extracellular space] <-> regorafenib-N-ß-glucuronide [periplasm]

900. Glucuronate transport in via proton symport regorafenib-glucuronide, periplasmatic
   H+ [periplasm] + regorafenib-N-ß-glucuronide [periplasm] -> H+ [cytosol] + regorafenib-N-ß-glucuronide [cytosol]

901. beta-glucuronidase reaction product export regorafenib, periplasmatic
   Regorafenib [cytosol] -> Regorafenib [periplasm]

902. Regorafenib diffusion extracellular to periplasm
   Regorafenib [extracellular space] <-> Regorafenib [periplasm]

903. Repaglinide Acyl-Beta-D-Glucuronide diffusion extracellular to periplasm
   Repaglinide Acyl-Beta-D-Glucuronide [extracellular space] <-> Repaglinide Acyl-Beta-D-Glucuronide [periplasm]

904. Glucuronate transport in via proton symport Repaglinide Acyl-Beta-D-Glucuronide, periplasmatic
   H+ [periplasm] + Repaglinide Acyl-Beta-D-Glucuronide [periplasm] -> H+ [cytosol] + Repaglinide Acyl-Beta-D-Glucuronide [cytosol]

905. beta-glucuronidase reaction product export Repaglinide, periplasmatic
   Repaglinide [cytosol] -> Repaglinide [periplasm]

906. Repaglinide diffusion extracellular to periplasm
   Repaglinide [extracellular space] <-> Repaglinide [periplasm]

907. Riboflavin diffusion extracellular to periplasm
   Riboflavin [extracellular space] <-> Riboflavin [periplasm]

908. riboflavin transport in via proton symport reversible, periplasmatic
   H+ [periplasm] + Riboflavin [periplasm] <-> H+ [cytosol] + Riboflavin [cytosol]

909. D-ribose diffusion extracellular to periplasm
   D-ribose [extracellular space] <-> D-ribose [periplasm]

910. D-ribose transport via ABC system, periplasmatic, EC 3.6.3.17
   ATP [cytosol] + H2O [cytosol] + D-ribose [periplasm] -> ADP [cytosol] + H+ [cytosol] + phosphate [cytosol] + D-ribose [cytosol]

911. D-ribose transport out via ABC system, periplasmatic
   ATP [cytosol] + H2O [cytosol] + D-ribose [cytosol] -> ADP [cytosol] + H+ [cytosol] + phosphate [cytosol] + D-ribose [periplasm]

912. SKF 104557 Carbamyl Glucuronide diffusion extracellular to periplasm
   SKF 104557 Carbamyl Glucuronide [extracellular space] <-> SKF 104557 Carbamyl Glucuronide [periplasm]